Sterol Metabolism in Saccharomyces cerevisiae S288C
Subsystem of Results_151006_Aerobic_0.25_iMM904_NADcorrected_1127_FTHFLm_g_m_n_c (tlawrence3/Tasmanian-Devil), a genome-scale metabolic model of Saccharomyces cerevisiae S288C. It holds 15 reactions and 15 genes.
The model file names no subsystems; reactions are grouped by the subsystem or pathway that their identifiers have in BiGG, VMH, KEGG or MetaCyc, so a group may be only a fragment of its pathway.

1. Lanosterol synthase (R_LNSTLS), EC 5.4.99.7
   S Squalene 2 3 epoxide → Lanosterol  (cytosol)
   Genes: ERG7

2. Cytochrome P450 lanosterol 14 alpha demethylase  NAD (R_LNS14DMx)
   Lanosterol → 4 4 dimethylcholesta 8 14 24 trienol + Formate  (cytosol)
   Genes: (CYB5 and ERG11 and MCR1) or (CBR1 and CYB5 and ERG11)

3. C 14 sterol reductase (R_C14STR)
   4 4 dimethylcholesta 8 14 24 trienol → 4 4 dimethylzymosterol  (cytosol)
   Genes: ERG24

4. C 4 sterol methyl oxidase  4 4 dimethylzymosterol (R_C4STMO1)
   4 4 dimethylzymosterol → 4 Methylzymosterol intermediate 1  (cytosol)
   Genes: ERG25

5. C 3 sterol dehydrogenase  4 methylzymosterol (R_C3STDH1), EC 5.3.3.1
   4 Methylzymosterol intermediate 1 → 4 Methylzymosterol intermediate 2 + CO2  (cytosol)
   Genes: ERG26

6. C 3 sterol keto reductase  4 methylzymosterol (R_C3STKR1), EC 1.1.1.270
   4 Methylzymosterol intermediate 2 → 4_methylzymosterol  (cytosol)
   Genes: ERG27

7. C 4 sterol methyl oxidase  4 methylzymosterol (R_C4STMO2)
   4_methylzymosterol → zymosterol intermediate 1  (cytosol)
   Genes: ERG25

8. C 3 sterol dehydrogenase  zymosterol (R_C3STDH2), EC 5.3.3.1
   zymosterol intermediate 1 → CO2 + zymosterol intermediate 2  (cytosol)
   Genes: ERG26

9. C 3 sterol keto reductase  zymosterol (R_C3STKR2)
   zymosterol intermediate 2 → zymosterol  (cytosol)
   Genes: ERG27

10. Cholestenol delta isomerase  lumped reaction (R_CHLSTI), EC 5.3.3.5
   S Adenosyl L methionine + zymosterol → S Adenosyl L homocysteine + Ergosta 5 7 22 24 28 tetraen 3beta ol  (cytosol)

11. S adenosyl methionine delta 24 sterol c methyltransferase (R_SAM24MT), EC 2.1.1.41
   S Adenosyl L methionine + zymosterol → S Adenosyl L homocysteine + fecosterol  (cytosol)
   Genes: ERG6

12. C 8 sterol isomerase (R_C8STI)
   fecosterol → episterol  (cytosol)
   Genes: ERG2

13. C 5 sterol desaturase (R_C5STDS)
   episterol → ergosta 5 7 24 28 trienol  (cytosol)
   Genes: ERG3

14. C 22 sterol desaturase  NADP (R_C22STDS)
   ergosta 5 7 24 28 trienol → Ergosta 5 7 22 24 28 tetraen 3beta ol  (cytosol)
   Genes: ERG5 and NCP1

15. Squalene synthase (R_SQLS), EC 2.5.1.21
   2 Farnesyl_diphosphate → Squalene  (cytosol)
   Genes: ERG9

Genes: ERG24, ERG5, NCP1, ERG26, ERG27, ERG25, ERG3, ERG2, CYB5, ERG11, MCR1, CBR1, ERG7, ERG6, ERG9